3,8-divinyl-chlorophyllide a biosynthesis II (anaerobic) in an organism that the file does not name
Subsystem of halo_metacycmodel_50 (Halo-GEM), a genome-scale metabolic model of an organism that the file does not name. It holds 3 reactions and 4 genes.

1. magnesium chelatase, EC 6.6.1.1
   ATP + Mg2+ + protoporphyrin IX + H2O → ADP + Mg-protoporphyrin + 3 H+ + phosphate  (system)
   Genes: g3455

2. uroporphyrinogen-III decarboxylase;uroporphyrinogen decarboxylase;uroporphyrinogen III decarboxylase, EC 4.1.1.37
   4 H+ + uroporphyrinogen-III → 4 CO2 + coproporphyrinogen III  (system)
   Genes: g1741

3. coproporphyrinogen dehydrogenase;coproporphyrinogen III dehydrogenase, EC 1.3.98.3
   coproporphyrinogen III + 2 S-Adenosyl-L-methionine → 2 CO2 + 2 5'-deoxyadenosine + 2 L-methionine + protoporphyrinogen IX  (system)
   Genes: g1117 or g1919

Genes: g3455, g1117, g1919, g1741